Terpenoid backbone biosynthesis in Escherichia coli FDA517
Subsystem of AGORA2 Escherichia coli FDA517, a genome-scale metabolic model of Escherichia coli FDA517, version 2.01. It holds 20 reactions and 17 genes.

reaction | equation | compartment | EC | gene rule | PMID
1-deoxy-D-xylulose 5-phosphate synthase | Glyceraldehyde 3-phosphate + H+ + Pyruvate => CO2 + 1-deoxy-D-xylulose 5-phosphate | cytosol | 4.1.3.37 | 1005473.3.704.peg | -
1-deoxy-D-xylulose reductoisomerase, reversible | 1-deoxy-D-xylulose 5-phosphate + H+ + NADPH <=> 2-C-methyl-D-erythritol 4-phosphate + NADP+ | cytosol | 1.1.1.267 | ECFDA517_RS01780 or WP_000811924.1 | -
2-C-methyl-D-erythritol 4-phosphate cytidylyltransferase | 2-C-methyl-D-erythritol 4-phosphate + CTP + H+ => 4-(cytidine 5-diphospho)-2-C-methyl-D-erythritol + Diphosphate | cytosol | 2.7.7.60 | ECFDA517_RS20405 or WP_000246158.1 | -
4-(cytidine 5-diphospho)-2-C-methyl-D-erythritol kinase | 4-(cytidine 5-diphospho)-2-C-methyl-D-erythritol + ATP => 2-phospho-4-(cytidine 5-diphospho)-2-C-methyl-D-erythritol + ADP + H+ | cytosol | 2.7.1.148 | ECFDA517_RS10160 | -
2-C-methyl-D-erythritol 2,4-cyclodiphosphate synthase | 2-phospho-4-(cytidine 5-diphospho)-2-C-methyl-D-erythritol => 2-C-methyl-D-erythritol 2,4-cyclodiphosphate + CMP | cytosol | 4.6.1.12 | WP_001219242.1 or ECFDA517_RS20400 | -
2C-methyl-D-erythritol 2,4 cyclodiphosphate dehydratase | 2-C-methyl-D-erythritol 2,4-cyclodiphosphate + NADH => 1-hydroxy-2-methyl-2-(E)-butenyl 4-diphosphate + H2O + NAD+ | cytosol | 1.17.7.1 | ECFDA517_RS19280 | -
1-hydroxy-2-methyl-2-(E)-butenyl 4-diphosphate reductase (dmpp) | 1-hydroxy-2-methyl-2-(E)-butenyl 4-diphosphate + H+ + NADH => Dimethylallyl diphosphate + H2O + NAD+ | cytosol | 1.17.1.2 | WP_001166395.1 or ECFDA517_RS01040 | -
Dimethylallyl-diphosphate:aspulvinone-E dimethylallyltransferase | Aspulvinone E + 2 Dimethylallyl diphosphate <=> Aspulvinone H + 2 Diphosphate | cytosol | - | ECFDA517_RS27695 | -
4-hydroxy-3-methylbut-2-enyl diphosphate reductase (NADP), reversible | 1-hydroxy-2-methyl-2-(E)-butenyl 4-diphosphate + H+ + NADPH <=> Dimethylallyl diphosphate + H2O + NADP+ | cytosol | 1.17.1.2 | WP_001166395.1 or ECFDA517_RS01040 | -
dimethylallyl-diphosphate:leachianone-G 2-dimethylallyltransferase | Dimethylallyl diphosphate + Leachianone G <=> Diphosphate + Sophoraflavanone G | cytosol | - | ECFDA517_RS28455 | -
dimethylallyl-diphosphate:naringenin 8-dimethylallyltransferase | Dimethylallyl diphosphate + Naringenin <=> Flavaprenin + Diphosphate | cytosol | - | ECFDA517_RS27080 | -
1-hydroxy-2-methyl-2-(E)-butenyl 4-diphosphate reductase (ipdp) | 1-hydroxy-2-methyl-2-(E)-butenyl 4-diphosphate + H+ + NADH => H2O + Isopentenyl diphosphate + NAD+ | cytosol | 1.17.1.2 | ECFDA517_RS01040 or WP_001166395.1 | -
geranylgeranyltranstransferase | 2-trans,6-trans,10-trans-geranylgeranyl diphosphate(3-) + Isopentenyl diphosphate => all-trans-Pentaprenyl diphosphate + Diphosphate | cytosol | 2.5.1.81 | ECFDA517_RS22845 or WP_001047341.1 | -
trans-pentaprenyltranstransferase | Isopentenyl diphosphate + all-trans-Pentaprenyl diphosphate => all-trans-Hexaprenyl diphosphate + Diphosphate | cytosol | 2.5.1.90 | WP_001047341.1 or ECFDA517_RS22845 | -
trans-hexaprenyltranstransferase | all-trans-Hexaprenyl diphosphate + Isopentenyl diphosphate => all-trans-Heptaprenyl diphosphate + Diphosphate | cytosol | 2.5.1.30 | ECFDA517_RS22845 or WP_001047341.1 | -
all-trans-Heptaprenyltransferase | all-trans-Heptaprenyl diphosphate + Isopentenyl diphosphate => all-trans-Octaprenyl diphosphate + Diphosphate | cytosol | 2.5.1.90 | ECFDA517_RS22845 or WP_001047341.1 | -
prenyl transferase | Farnesyl diphosphate + 4 Isopentenyl diphosphate => all-trans-Heptaprenyl diphosphate + 4 Diphosphate | cytosol | 2.5.1.30 | - | -
isopentenyl-diphosphateNAD(P)+ oxidoreductase | 1-hydroxy-2-methyl-2-(E)-butenyl 4-diphosphate + H+ + NADPH => H2O + Isopentenyl diphosphate + NADP+ | cytosol | 1.17.1.2 | ECFDA517_RS01040 or WP_001166395.1 | -
S-prenyl-L-cysteine:oxygen oxidoreductase | H2O + O2 + Prenyl-L-cysteine => L-cysteine + Hydrogen peroxide + Prenal | cytosol | - | WP_001301936.1 | -
solanesyl-diphosphate:4-hydroxybenzoate nonaprenyltransferase | 4-hydroxybenzoate + all-trans-Nonaprenyl diphosphate; solanesyl diphosphate <=> Nonaprenyl-4-hydroxybenzoate + Diphosphate | cytosol | - | ECFDA517_RS27695 | -